One subsystem of Path2Models BMID000000141174, a genome-scale metabolic model of Neorickettsia sennetsu (strain Miyayama): 35 reactions and 31 genes.
The model assigns no subsystems; reactions are grouped by the KEGG pathway of their KEGG reaction, so a group may be only a fragment of its pathway. Arrows are two-way because the pipeline did not curate directions.

1. ATP:UMP phosphotransferase, EC 2.7.4.14, 2.7.4.22, 2.7.4.25, 2.7.4.4
   UDP + ADP ⇌ ATP + UMP(2-)  (intracellular)
   Genes: NSE_0946
   KEGG R00158

2. Uridine 5'-monophosphate phosphohydrolase, EC 3.1.3.1, 3.1.3.2, 3.1.3.25, 3.1.3.31, 3.1.3.5, 3.1.4.16
   H2O + UMP(2-) ⇌ uridine + phosphate  (intracellular)
   Genes: NSE_0374
   KEGG R00963

3. orotidine-5'-phosphate carboxy-lyase (UMP-forming), EC 4.1.1.23
   H(+) + orotidine 5'-phosphate(3-) ⇌ CO(2) + UMP(2-)  (intracellular)
   Genes: NSE_0793
   KEGG R00965

4. (S)-dihydroorotate:fumarate oxidoreductase, EC 1.3.98.1
   orotate + succinate(2-) ⇌ (S)-dihydroorotate + fumarate(2-)  (intracellular)
   Genes: NSE_0179
   KEGG R01867

5. (S)-dihydroorotate amidohydrolase, EC 3.5.2.3
   H2O + (S)-dihydroorotate ⇌ H(+) + N-carbamoyl-L-aspartate(2-)  (intracellular)
   Genes: NSE_0154
   KEGG R01993

6. carbamoyl-phosphate:L-aspartate carbamoyltransferase, EC 2.1.3.2
   H(+) + N-carbamoyl-L-aspartate(2-) + phosphate ⇌ carbamoyl phosphate(2-) + L-aspartate(1-)  (intracellular)
   Genes: NSE_0510
   KEGG R01397

7. hydrogen-carbonate:L-glutamine amido-ligase (ADP-forming, carbamate-phosphorylating), EC 6.3.5.5
   H2O + 2 ATP + L-glutamine zwitterion + bicarbonate ⇌ 2 H(+) + carbamoyl phosphate(2-) + 2 ADP + L-glutamate + phosphate  (intracellular)
   Genes: NSE_0222 or NSE_0502
   KEGG R00575

8. UTP:L-glutamine amido-ligase (ADP-forming), EC 6.3.4.2
   2 H(+) + CTP(3-) + ADP + L-glutamate + phosphate ⇌ UTP (3-) + H2O + ATP + L-glutamine zwitterion  (intracellular)
   Genes: NSE_0877
   KEGG R00573

9. UTP:RNA uridylyltransferase, EC 2.7.7.48, 2.7.7.52, 2.7.7.6
   diphosphate(3-) + A 3'-phosphopolynucleotide ⇌ UTP (3-) + A 3'-phosphopolynucleotide  (intracellular)
   Genes: NSE_0039 or NSE_0289 or NSE_0677 or NSE_0678
   KEGG R00443

10. polyribonucleotide:phosphate uridylyltransferase, EC 2.7.7.8
   UDP + A 3'-phosphopolynucleotide ⇌ A 3'-phosphopolynucleotide + phosphate  (intracellular)
   Genes: NSE_0057
   KEGG R00438

11. CTP:RNA cytidylyltransferase (DNA-directed), EC 2.7.7.48, 2.7.7.6
   A 3'-phosphopolynucleotide + CTP(3-) ⇌ diphosphate(3-) + A 3'-phosphopolynucleotide  (intracellular)
   Genes: NSE_0039 or NSE_0289 or NSE_0677 or NSE_0678
   KEGG R00442

12. polyribonucleotide:phosphate cytidylyltransferase, EC 2.7.7.8
   CDP + A 3'-phosphopolynucleotide ⇌ A 3'-phosphopolynucleotide + phosphate  (intracellular)
   Genes: NSE_0057
   KEGG R00440

13. Orotidine-5'-phosphate:diphosphate phospho-alpha-D-ribosyl-transferase, EC 2.4.2.10
   orotate + 5-phosphoribosyl diphosphate ⇌ diphosphate(3-) + orotidine 5'-phosphate(3-)  (intracellular)
   Genes: NSE_0538
   KEGG R01870

14. Deoxycytidine triphosphate:DNA deoxynucleotidyltransferase (DNA-directed), EC 2.7.7.7
   diphosphate(3-) + DNA ⇌ dCTP(3-) + DNA  (intracellular)
   Genes: NSE_0167 or NSE_0170 or NSE_0377 or NSE_0470 or NSE_0492 or NSE_0644 or NSE_0675
   KEGG R00377

15. ATP:dCDP phosphotransferase, EC 2.7.4.6
   H(+) + ATP + dCDP ⇌ dCTP(3-) + ADP  (intracellular)
   Genes: NSE_0560
   KEGG R02326

16. dCTP aminohydrolase, EC 3.5.4.13, 3.5.4.14
   H(+) + H2O + dCTP(3-) ⇌ NH4(+) + dUTP(3-)  (intracellular)
   Genes: NSE_0964
   KEGG R02325

17. dUTP nucleotidohydrolase, EC 3.6.1.19, 3.6.1.23
   H2O + dUTP(3-) ⇌ H(+) + diphosphate(3-) + dUMP  (intracellular)
   Genes: NSE_0957
   KEGG R02100

18. 5,10-methylenetetrahydrofolate,NADPH:dUMP C-methyltransferase, EC 2.1.1.148
   H(+) + (6R)-5,10-methylenetetrahydrofolate + dUMP + NADPH ⇌ dTMP + NADP(+) + (6S)-5,6,7,8-tetrahydrofolate  (intracellular)
   Genes: NSE_0163
   KEGG R06613

19. ATP:dTMP phosphotransferase, EC 2.7.4.12, 2.7.4.9
   dTDP + ADP ⇌ dTMP + ATP  (intracellular)
   Genes: NSE_0547
   KEGG R02094

20. Thymidylate 5'-phosphohydrolase, EC 3.1.3.35, 3.1.3.5
   H2O + dTMP ⇌ thymidine + phosphate  (intracellular)
   Genes: NSE_0374
   KEGG R01569

21. NADPH:oxidized-thioredoxin oxidoreductase, EC 1.6.4.5, 1.8.1.9
   H(+) + thioredoxin disulfide + NADPH ⇌ thioredoxin + NADP(+)  (intracellular)
   Genes: NSE_0558 or NSE_0779
   KEGG R02016

22. 2'-Deoxyuridine 5'-diphosphate:oxidized-thioredoxin 2'-oxidoreductase, EC 1.17.4.1
   thioredoxin + UDP ⇌ thioredoxin disulfide + H2O + dUDP  (intracellular)
   Genes: NSE_0411 or NSE_0520
   KEGG R02018

23. ATP:dUDP phosphotransferase, EC 2.7.4.6
   H(+) + ATP + dUDP ⇌ dUTP(3-) + ADP  (intracellular)
   Genes: NSE_0560
   KEGG R02331

24. ATP:dUMP phosphotransferase, EC 2.7.4.14, 2.7.4.22, 2.7.4.25, 2.7.4.4, 2.7.4.9, 2.7.4.-
   dUDP + ADP ⇌ dUMP + ATP  (intracellular)
   Genes: NSE_0547
   KEGG R02098

25. 2'-Deoxycytidine diphosphate:oxidized-thioredoxin 2'-oxidoreductase, EC 1.17.4.1
   thioredoxin + CDP ⇌ thioredoxin disulfide + H2O + dCDP  (intracellular)
   Genes: NSE_0411 or NSE_0520
   KEGG R02024

26. deoxythymidine triphosphate:DNA deoxynucleotidyltransferase (DNA-directed), EC 2.7.7.7
   diphosphate(3-) + DNA ⇌ dTTP(3-) + DNA  (intracellular)
   Genes: NSE_0167 or NSE_0170 or NSE_0377 or NSE_0470 or NSE_0492 or NSE_0644 or NSE_0675
   KEGG R00378

27. ATP:dTDP phosphotransferase, EC 2.7.4.6
   H(+) + dTDP + ATP ⇌ dTTP(3-) + ADP  (intracellular)
   Genes: NSE_0560
   KEGG R02093

28. CTP aminohydrolase, EC 3.5.4.13
   H(+) + H2O + CTP(3-) ⇌ UTP (3-) + NH4(+)  (intracellular)
   Genes: NSE_0964
   KEGG R00568

29. UTP:ammonia ligase (ADP-forming), EC 6.3.4.2
   2 H(+) + CTP(3-) + ADP + phosphate ⇌ UTP (3-) + NH4(+) + ATP  (intracellular)
   Genes: NSE_0877
   KEGG R00571

30. ATP:UDP phosphotransferase, EC 2.7.4.6
   H(+) + UDP + ATP ⇌ UTP (3-) + ADP  (intracellular)
   Genes: NSE_0560
   KEGG R00156

31. (S)-dihydroorotate:quinone oxidoreductase, EC 1.3.5.2
   orotate + a quinol ⇌ a quinone + (S)-dihydroorotate  (intracellular)
   Genes: NSE_0179
   KEGG R01868

32. (S)-dihydroorotate:NAD+ oxidoreductase, EC 1.3.1.14, 1.3.3.2, 1.3.99.11
   H(+) + NADH(2-) + orotate ⇌ (S)-dihydroorotate + NAD(+)  (intracellular)
   Genes: NSE_0179
   KEGG R01869

33. ATP:CDP phosphotransferase, EC 2.7.4.3, 2.7.4.6
   H(+) + CDP + ATP ⇌ CTP(3-) + ADP  (intracellular)
   Genes: NSE_0560
   KEGG R00570

34. Cytidine-5'-monophosphate phosphohydrolase, EC 3.1.3.1, 3.1.3.2, 3.1.3.5
   H2O + CMP ⇌ cytidine + phosphate  (intracellular)
   Genes: NSE_0374
   KEGG R00511

35. 2'-Deoxycytidine 5'-monophosphate phosphohydrolase, EC 3.1.3.-, 3.1.3.5
   H2O + dCMP(2-) ⇌ 2'-deoxycytidine + phosphate  (intracellular)
   Genes: NSE_0374
   KEGG R01664

Subsystem: Pyrimidine metabolism